AGORA2 Bifidobacterium coryneforme DSM 20216: Pyruvate metabolism
Organism: Bifidobacterium coryneforme DSM 20216
10 reactions and 9 genes.

reaction | equation | compartment | EC | gene rule | PMID
ACALD: acetaldehyde dehydrogenase (acetylating) | Acetaldehyde + Coenzyme A + Nicotinamide adenine dinucleotide <-> Acetyl-CoA + proton + Nicotinamide adenine dinucleotide - reduced | cytosol | 1.2.1.10 | g.244860.CDS.1255 | -
PTAr: phosphotransacetylase | Acetyl-CoA + hydrogenphosphate <-> Acetyl phosphate + Coenzyme A | cytosol | 2.3.1.8 | g.244860.CDS.714 | -
ACKr: acetate kinase | Acetate + ATP <-> Acetyl phosphate + ADP | cytosol | 2.7.2.1 | g.244860.CDS.855 | -
ACTD: acetoin dehydrogenase | (R)-Acetoin + Nicotinamide adenine dinucleotide -> Diacetyl + proton + Nicotinamide adenine dinucleotide - reduced | cytosol | 1.1.1.5 | g.244860.CDS.1371 | -
ALCD19: alcohol dehydrogenase (glycerol) | D-Glyceraldehyde + proton + Nicotinamide adenine dinucleotide - reduced <-> Glycerol + Nicotinamide adenine dinucleotide | cytosol | 1.1.1.1 | g.244860.CDS.345 or g.244860.CDS.1255 | -
L_LACD: L-Lactate dehydrogenase, irreversible | 2 Ferricytochrome c + L-lactate -> 2 Ferrocytochrome C + 2 proton + Pyruvate | cytosol | - | g.244860.CDS.328 | -
PFL: pyruvate formate lyase | Coenzyme A + Pyruvate -> Acetyl-CoA + Formate | cytosol | 2.3.1.54 | g.244860.CDS.948 or g.244860.CDS.944 | -
L_LACD2: L-Lactate dehydrogenase (ubiquinone) | L-lactate + Ubiquinone-8 -> Pyruvate + Ubiquinol-8 | cytosol | 1.1.2.3 | g.244860.CDS.328 | -
L_LACD3: L-Lactate dehydrogenase (menaquinone) | L-lactate + Menaquinone 8 -> Menaquinol 8 + Pyruvate | cytosol | 1.1.2.3 | g.244860.CDS.328 | -
PPC: phosphoenolpyruvate carboxylase | Carbon dioxide + Water + Phosphoenolpyruvate -> proton + Oxaloacetate + hydrogenphosphate | cytosol | 4.1.1.31 | g.244860.CDS.952 | -

Genes: g.244860.CDS.1255, g.244860.CDS.855, g.244860.CDS.1371, g.244860.CDS.345, g.244860.CDS.328, g.244860.CDS.948, g.244860.CDS.944, g.244860.CDS.952, g.244860.CDS.714